# Cardiolipin Biosynthesis CL(15:1(9Z)/15:1(9Z)/15:1(9Z)/15:1(11Z)) (PW012219)

Organism: Saccharomyces cerevisiae S288C
Source: YMDB

## Proteins
Probable 1-acyl-sn-glycerol-3-phosphate acyltransferase (SLC1, YDL052C, P33333); Glycerol-3-phosphate O-acyltransferase 1 (GPT1, YBL011W, P32784); Glycerol-3-phosphate O-acyltransferase 2 (GPT2, YKR067W, P36148); Lysophospholipid acyltransferase (ALE1, YOR175C, Q08548); CDP-diacylglycerol--glycerol-3-phosphate 3-phosphatidyltransferase (PGS1, YCL004W, P25578); Phosphatidate cytidylyltransferase (CDS1, YBR029C, P38221); Cardiolipin synthase (CRD1, YDL142C, Q07560); Lipase 5 (TGL5, YOR081C, Q12043); Lipase 4 (TGL4, YKR089C, P36165); Phosphatidylglycerophosphatase GEP4, mitochondrial (GEP4, YHR100C, P38812); Taz1p (N1NWI7); Cld1p (N1P9W4); Mitochondrial distribution and morphology protein 35 (MDM35, YKL053C-A, O60200); Mitochondrial distribution and morphology protein 10 (MDM10, YAL010C, P18409); Maintenance of mitochondrial morphology protein 1 (MMM1, YLL006W, P41800); Mitochondrial distribution and morphology protein 34 (MDM34, YGL219C, P53083); Phosphatidate cytidylyltransferase, mitochondrial (TAM41, YGR046W, P53230); Protein UPS1, mitochondrial (UPS1, YLR193C, Q05776); Lysophosphatidic acid:oleoyl-CoA acyltransferase 1 (LOA1, YPR139C, Q06508); Mitochondrial distribution and morphology protein 12 (MDM12, YOL009C, Q92328)

## Metabolites
Coenzyme A; Glycerol 3-phosphate; Pyrophosphate; LPA(16:0/0:0); Cytidine triphosphate; Palmityl-CoA; Dihydroxyacetone phosphate; Cytidine monophosphate; NADPH; NADP; hexadec-2-enoyl-CoA; palmitoyl-CoA; hydron; water; phosphate; PA(16:0/16:1(9Z)); CL(15:1(9Z)/15:1(9Z)/15:1(9Z)/15:1(11Z)); 1-MLCL(0:0/15:1(9Z)/15:1(9Z)/15:1(9Z)); 2-MLCL(15:1(9Z)/15:1(9Z)/15:1(9Z)/0:0); CDP-DG(15:1(9Z)/15:1(11Z)); CDP-DG(15:1(9Z)/15:1(9Z)); PA(15:1(9Z)/15:1(9Z)); PGP(15:1(9Z)/15:1(9Z)); PG(15:1(9Z)/15:1(9Z)); Glycerone phosphate

## Reactions of these enzymes among the pathway's metabolites
1. PA(15:1(9Z)/15:1(9Z)) + Hydrogen Ion + Cytidine triphosphate => Pyrophosphate + CDP-DG(15:1(9Z)/15:1(9Z)); enzyme: Phosphatidate cytidylyltransferase (CDS1), Phosphatidate cytidylyltransferase, mitochondrial (TAM41)
2. CDP-DG(15:1(9Z)/15:1(9Z)) + Glycerol 3-phosphate => PGP(15:1(9Z)/15:1(9Z)) + Hydrogen Ion + Cytidine monophosphate; enzyme: CDP-diacylglycerol--glycerol-3-phosphate 3-phosphatidyltransferase (PGS1)
3. PGP(15:1(9Z)/15:1(9Z)) + Water => Phosphate + PG(15:1(9Z)/15:1(9Z)); enzyme: Phosphatidylglycerophosphatase GEP4, mitochondrial (GEP4)
4. PG(15:1(9Z)/15:1(9Z)) + CDP-DG(15:1(9Z)/15:1(11Z)) => Cytidine monophosphate + Hydrogen Ion + CL(15:1(9Z)/15:1(9Z)/15:1(9Z)/15:1(11Z)); enzyme: Cardiolipin synthase (CRD1)
5. CL(15:1(9Z)/15:1(9Z)/15:1(9Z)/15:1(11Z)) => 1-MLCL(0:0/15:1(9Z)/15:1(9Z)/15:1(9Z)); enzyme: Cld1p (N1P9W4)
6. 2-MLCL(15:1(9Z)/15:1(9Z)/15:1(9Z)/0:0) => CL(15:1(9Z)/15:1(9Z)/15:1(9Z)/15:1(11Z)); enzyme: Taz1p (N1NWI7)